A KEGG organism pathway
Organism: Saccharolobus islandicus Y.N.15.51 (Prokaryotes > Archaea > Thermoproteota > Saccharolobus)
Projected from a reference pathway through KEGG orthologs, so not all of it need apply to this organism.

[Genes]
- YN1551_0752: TOPRIM domain protein [K02316; EC 2.7.7.101]
- YN1551_2784: ribonuclease HII [K03470; EC 3.1.26.4]
- YN1551_0753: DNA polymerase B exonuclease [K02319; EC 2.7.7.7]
- YN1551_1256: DNA polymerase B region [K02319; EC 2.7.7.7]
- YN1551_3269: DNA polymerase elongation subunit (family B) [K02319; EC 2.7.7.7]
- YN1551_1480: MCM family protein [K10726; EC 5.6.2.3]
- YN1551_1682: DNA primase small subunit [K02683; EC 2.7.7.102]
- YN1551_1261: DNA primase, large subunit [K18882]
- YN1551_1104: proliferating cell nuclear antigen-like protein protein [K04802]
- YN1551_1112: proliferating cell nuclear antigen PcnA [K04802]
- YN1551_1681: proliferating cell nuclear antigen PcnA [K04802]
- YN1551_1473: Replication factor C [K04801]
- YN1551_1474: AAA ATPase central domain protein [K04800]
- YN1551_0839: XPG I domain protein [K04799; EC 3.1.-.-]
- YN1551_0851: DNA ligase I, ATP-dependent Dnl1 [K10747; EC 6.5.1.1, 6.5.1.6, 6.5.1.7]

This pathway is DNA replication - Saccharolobus islandicus Y.N.15.51.
KEGG pathway sin03030
Class: Genetic Information Processing > Replication and repair
